Valine, leucine, and isoleucine metabolism in an organism or community that the file does not name
Subsystem of iEC042_1314 (pascalaldo/bigg_models_data), a genome-scale metabolic model of an organism or community that the file does not name. It holds 16 reactions and 15 genes.
The model file names no subsystems; reactions are grouped by the subsystem or pathway that their identifiers have in BiGG, VMH, KEGG or MetaCyc, so a group may be only a fragment of its pathway.

1. dihydroxy-acid dehydratase (2,3-dihydroxy-3-methylbutanoate) (DHAD1), EC 4.2.1.9
   (R)-2,3-Dihydroxy-3-methylbutanoate => 3-Methyl-2-oxobutanoate + H2O  (cytosol)
   Genes: EC042_4149

2. 2-isopropylmalate synthase (IPPS), EC 2.3.3.13
   3-Methyl-2-oxobutanoate + Acetyl-CoA + H2O => 3-Carboxy-3-hydroxy-4-methylpentanoate + Coenzyme A + H+  (cytosol)
   Genes: EC042_0077

3. 2-isopropylmalate hydratase (IPPMIb), EC 4.2.1.33
   2-Isopropylmaleate + H2O <=> 3-Carboxy-3-hydroxy-4-methylpentanoate  (cytosol)
   Genes: EC042_0074 and EC042_0075

4. valine transaminase (VALTA), EC 2.6.1.42, 2.6.1.6
   2-Oxoglutarate + L-Valine <=> 3-Methyl-2-oxobutanoate + L-Glutamate  (cytosol)
   Genes: EC042_4148

5. Valine-pyruvate aminotransferase (VPAMTr), EC 2.6.1.66
   3-Methyl-2-oxobutanoate + L-Alanine <=> Pyruvate + L-Valine  (cytosol)
   Genes: EC042_3878

6. 2-aceto-2-hydroxybutanoate synthase (ACHBS), EC 2.2.1.6
   2-Oxobutanoate + H+ + Pyruvate => (S)-2-Aceto-2-hydroxybutanoate + CO2  (cytosol)
   Genes: (EC042_4025 and EC042_4026) or (EC042_0079 and EC042_0080)

7. ketol-acid reductoisomerase (2-Acetolactate) (KARA2), EC 1.1.1.86
   (S)-2-Aceto-2-hydroxybutanoate + H+ + Nicotinamide adenine dinucleotide phosphate - reduced <=> (R)-2,3-Dihydroxy-3-methylpentanoate + Nicotinamide adenine dinucleotide phosphate  (cytosol)
   Genes: EC042_4152

8. Dihydroxy-acid dehydratase (2,3-dihydroxy-3-methylpentanoate) (DHAD2), EC 4.2.1.9
   (R)-2,3-Dihydroxy-3-methylpentanoate => (S)-3-Methyl-2-oxopentanoate + H2O  (cytosol)
   Genes: EC042_4149

9. isoleucine transaminase (ILETA), EC 2.6.1.42
   2-Oxoglutarate + L-Isoleucine <=> (S)-3-Methyl-2-oxopentanoate + L-Glutamate  (cytosol)
   Genes: EC042_4148

10. leucine transaminase (irreversible) (LEUTAi), EC 2.6.1.42, 2.6.1.6, 2.6.1.67
   4-Methyl-2-oxopentanoate + L-Glutamate => 2-Oxoglutarate + L-Leucine  (cytosol)
   Genes: EC042_4148 or EC042_4422

11. acetolactate synthase (ACLS), EC 2.2.1.6
   H+ + 2 Pyruvate => (S)-2-Acetolactate + CO2  (cytosol)
   Genes: (EC042_4025 and EC042_4026) or (EC042_0079 and EC042_0080)

12. ketol-acid reductoisomerase (2,3-dihydroxy-3-methylbutanoate) (KARA1), EC 1.1.1.383, 1.1.1.86
   (R)-2,3-Dihydroxy-3-methylbutanoate + Nicotinamide adenine dinucleotide phosphate <=> (S)-2-Acetolactate + H+ + Nicotinamide adenine dinucleotide phosphate - reduced  (cytosol)
   Genes: EC042_4152

13. 3-isopropylmalate dehydrogenase (IPMD), EC 1.1.1.85
   3-Carboxy-2-hydroxy-4-methylpentanoate + Nicotinamide adenine dinucleotide => 3-Carboxy-4-methyl-2-oxopentanoate + H+ + Nicotinamide adenine dinucleotide - reduced  (cytosol)
   Genes: EC042_0076

14. 2-Oxo-4-methyl-3-carboxypentanoate decarboxylation (OMCDC), EC 1.1.1.85
   3-Carboxy-4-methyl-2-oxopentanoate + H+ => 4-Methyl-2-oxopentanoate + CO2  (cytosol)
   Genes: none (spontaneous)

15. 3-isopropylmalate dehydratase (IPPMIa), EC 4.2.1.33
   3-Carboxy-2-hydroxy-4-methylpentanoate <=> 2-Isopropylmaleate + H2O  (cytosol)
   Genes: EC042_0074 and EC042_0075

16. L-threonine deaminase (THRD_L), EC 4.3.1.19
   L-Threonine => 2-Oxobutanoate + Ammonium  (cytosol)
   Genes: EC042_3409 or EC042_4150

Genes: EC042_4025, EC042_4026, EC042_0079, EC042_0080, EC042_4149, EC042_4148, EC042_0076, EC042_0074, EC042_0075, EC042_0077, EC042_4152, EC042_4422, EC042_3409, EC042_4150, EC042_3878